One subsystem of Gut microbiome atlas model msp_0176, a genome-scale metabolic model of Prevotella sp. P4-65 & P4-76 & P5-60 & P5-119 & P5-125 & CAG:592 (metagenomic species pangenome msp_0176): 7 reactions.
The model file names no subsystems; reactions are grouped by the subsystem or pathway that their identifiers have in BiGG, VMH, KEGG or MetaCyc, so a group may be only a fragment of its pathway.

1. Isocitrate:NADP+ oxidoreductase (decarboxylating), EC 1.1.1.42
   NADP + Isocitrate -> NADPH + CO2 + 2-Oxoglutarate  (cytosol)

2. Glutathione:hydrogen-peroxide oxidoreductase, EC 1.11.1.9
   H2O2 + 2 GSH -> 2 H2O + Oxidized glutathione  (cytosol)

3. glutathione hydralase (periplasmic), EC 2.3.2.2, 3.4.11.4
   H2O + GSH <-> L-Glutamate + Cys-Gly  (cytosol)

4. membrane alanyl aminopeptidase, EC 3.4.11.2, 3.4.11.1, 3.4.11.23, 3.4.13.3
   H2O + Cys-Gly <-> Glycine + L-Cysteine  (cytosol)

5. S-adenosylmethioninamine:cadaverine 3-aminopropyltransferase, EC 2.5.1.16
   S-Adenosylmethioninamine + Cadaverine -> H+ + 5-Methylthioadenosine + Aminopropylcadaverine  (cytosol)

6. 2'-deoxyribonucleoside-diphosphate:tryparedoxin-disulfide, EC 1.17.4.1
   H2O + 2'-Deoxyribonucleoside diphosphate + Tryparedoxin disulfide -> 2 H+ + Ribonucleoside diphosphate + Tryparedoxin  (cytosol)

7. 2'-deoxyribonucleoside-diphosphate:trypanothione-disulfide, EC 1.17.4.1
   TSH + Ribonucleoside diphosphate -> H2O + TSST + 2'-Deoxyribonucleoside diphosphate  (cytosol)

Subsystem: Glutathione metabolism